cmtKEGGModel (sysbiomics/Cordyceps_militaris-GEM): Glycerophospholipid metabolism
Organism: an organism or community that the file does not name
40 reactions and 60 genes.

1. 2-Acyl-sn-glycero-3-phosphocholine acylhydrolase, EC 3.1.1.5
   H2O + 2-Acyl-sn-glycero-3-phosphocholine -> Fatty acid + sn-Glycero-3-phosphocholine  (system)
   Genes: (CCM_04741) or (CCM_08626)

2. sn-Glycero-3-phosphocholine glycerophosphohydrolase, EC 3.1.4.2, 3.1.4.46
   H2O + sn-Glycero-3-phosphocholine -> sn-Glycerol 3-phosphate + Choline  (system)
   Genes: (CCM_05136) or (CCM_06073) or (CCM_08480) or (CCM_08933)

3. sn-Glycerol-3-phosphate:NAD+ 2-oxidoreductase, EC 1.1.1.8, 1.1.1.94
   NAD+ + sn-Glycerol 3-phosphate <-> NADH + H+ + Glycerone phosphate  (system)
   Genes: CCM_03540

4. sn-Glycerol-3-phosphate:(acceptor) 2-oxidoreductase, EC 1.1.5.3
   FAD + sn-Glycerol 3-phosphate <-> Glycerone phosphate + FADH2  (system)
   Genes: (CCM_01734) or (CCM_07439)

5. Acyl-CoA:glycerone-phosphate O-acyltransferase, EC 2.3.1.42
   Acyl-CoA + Glycerone phosphate -> CoA + Acylglycerone phosphate  (system)
   Genes: CCM_05669

6. rxn06233, EC 1.1.1.101
   NADP+ + 1-Acyl-sn-glycerol 3-phosphate <-> NADPH + H+ + Acylglycerone phosphate  (system)
   Genes: (CCM_00856) or (CCM_02900) or (CCM_05122) or (CCM_06840)

7. CDP-diacylglycerol:sn-glycerol-3-phosphate 3-phosphatidyltransferase, EC 2.7.8.5
   sn-Glycerol 3-phosphate + CDP-diacylglycerol <-> CMP + Phosphatidylglycerophosphate  (system)
   Genes: CCM_09410

8. Phosphatidylglycerophosphate phosphohydrolase, EC 3.1.3.27
   H2O + Phosphatidylglycerophosphate <-> Orthophosphate + Phosphatidylglycerol  (system)
   Genes: CCM_07712

9. Phosphatidylglycerol cholinephosphohydrolase, EC 3.1.4.-, 3.1.4.3
   H2O + Phosphatidylglycerol -> sn-Glycerol 3-phosphate + 1,2-Diacyl-sn-glycerol  (system)
   Genes: (CCM_00521) or (CCM_04826) or (CCM_08292) or (CCM_08305) or (CCM_08323)

10. Phosphatidylcholine cholinephosphohydrolase, EC 3.1.4.3
   H2O + Phosphatidylcholine <-> Choline phosphate + 1,2-Diacyl-sn-glycerol  (system)
   Genes: (CCM_04826) or (CCM_08292) or (CCM_08305) or (CCM_08323)

11. ATP:choline phosphotransferase, EC 2.7.1.32
   ATP + Choline <-> ADP + Choline phosphate  (system)
   Genes: CCM_04857

12. CTP:choline-phosphate cytidylyltransferase, EC 2.7.7.15
   CTP + Choline phosphate <-> Diphosphate + CDP-choline  (system)
   Genes: CCM_08417

13. CDP-choline:1,2-diacyl-sn-glycerol cholinephosphotransferase, EC 2.7.8.2
   CDP-choline + 1,2-Diacyl-sn-glycerol <-> CMP + Phosphatidylcholine  (system)
   Genes: (CCM_03250) or (CCM_07652)

14. phosphatidylcholine phosphatidohydrolase, EC 3.1.4.4
   H2O + Phosphatidylcholine <-> Choline + Phosphatidate  (system)
   Genes: (CCM_00524) or (CCM_02988) or (CCM_04322)

15. CTP:phosphatidate cytidyltransferase, EC 2.7.7.41
   CTP + Phosphatidate <-> Diphosphate + CDP-diacylglycerol  (system)
   Genes: CCM_01859

16. CDP-diacylglycerol:phosphatidylglycerol 3-phosphatidyltransferase, EC 2.7.8.41
   CDP-diacylglycerol + Phosphatidylglycerol <-> CMP + Cardiolipin  (system)
   Genes: CCM_05831

17. cardiolipin acylhydrolase, EC 3.1.1.-
   H2O + Cardiolipin -> Fatty acid + Monolysocardiolipin  (system)
   Genes: CCM_04700

18. R09037, EC 2.3.1.-
   Acyl-CoA + Monolysocardiolipin -> CoA + Cardiolipin  (system)
   Genes: (CCM_01745) or (CCM_05795)

19. phosphatidylethanolamine phosphatidohydrolase, EC 3.1.4.4
   H2O + Phosphatidylethanolamine <-> Ethanolamine + Phosphatidate  (system)
   Genes: (CCM_00524) or (CCM_02988) or (CCM_04322)

20. ATP:ethanolamine O-phosphotransferase, EC 2.7.1.82
   ATP + Ethanolamine <-> ADP + Ethanolamine phosphate  (system)
   Genes: CCM_01118

21. CTP:ethanolamine-phosphate cytidylyltransferase, EC 2.7.7.14
   CTP + Ethanolamine phosphate <-> Diphosphate + CDP-ethanolamine  (system)
   Genes: CCM_09577

22. CDPethanolamine:1,2-diacylglycerol ethanolaminephosphotransferase, EC 2.7.8.1
   CDP-ethanolamine + 1,2-Diacyl-sn-glycerol <-> CMP + Phosphatidylethanolamine  (system)
   Genes: (CCM_03250) or (CCM_07652)

23. Phosphatidylethanolamine ethanolaminephosphohydrolase, EC 3.1.4.3
   H2O + Phosphatidylethanolamine <-> Ethanolamine phosphate + 1,2-Diacyl-sn-glycerol  (system)
   Genes: (CCM_04826) or (CCM_08292) or (CCM_08305) or (CCM_08323)

24. CTP:1,2-diacyl-sn-glycerol 3-phosphotransferase, EC 2.7.1.174
   CTP + 1,2-Diacyl-sn-glycerol <-> CDP + Phosphatidate  (system)
   Genes: CCM_00191

25. phosphatidylethanolamine 2-acylhydrolase, EC 3.1.1.4
   H2O + Phosphatidylethanolamine -> Fatty acid + 1-Acyl-sn-glycero-3-phosphoethanolamine  (system)
   Genes: (CCM_00204) or (CCM_02791) or (CCM_02980) or (CCM_06520) or (CCM_08202) or (CCM_08707)

26. 1-Acyl-sn-glycero-3-phosphoethanolamine aldehydohydrolase, EC 3.1.1.5
   H2O + 1-Acyl-sn-glycero-3-phosphoethanolamine -> Fatty acid + sn-Glycero-3-phosphoethanolamine  (system)
   Genes: (CCM_04741) or (CCM_08626)

27. sn-Glycero-3-phosphoethanolamine glycerophosphohydrolase, EC 3.1.4.2, 3.1.4.46
   H2O + sn-Glycero-3-phosphoethanolamine -> sn-Glycerol 3-phosphate + Ethanolamine  (system)
   Genes: (CCM_05136) or (CCM_06073) or (CCM_08480) or (CCM_08933)

28. Acyl-CoA:1-acyl-sn-glycero-3-phosphoethanolamine O-acyltransferase, EC 2.3.1.23
   Acyl-CoA + 1-Acyl-sn-glycero-3-phosphoethanolamine -> CoA + Phosphatidylethanolamine  (system)
   Genes: CCM_05827

29. Phsophatidyl-L-serine carboxy-lyase, EC 4.1.1.65
   Phosphatidylserine <-> CO2 + Phosphatidylethanolamine  (system)
   Genes: (CCM_05648) or (CCM_06063) or (CCM_07932) or (CCM_08421) or (CCM_09213)

30. S-adenosyl-L-methionine:phosphatidylethanolamine N-methyltransferase, EC 2.1.1.17
   S-Adenosyl-L-methionine + Phosphatidylethanolamine <-> S-Adenosyl-L-homocysteine + Phosphatidyl-N-methylethanolamine  (system)
   Genes: CCM_04704

31. S-adenosyl-L-methionine:phosphatidyl-N-dimethylethanolamine N-methyltransferase, EC 2.1.1.16, 2.1.1.71
   S-Adenosyl-L-methionine + Phosphatidyl-N-dimethylethanolamine <-> S-Adenosyl-L-homocysteine + Phosphatidylcholine  (system)
   Genes: CCM_04620

32. S-adenosyl-L-methionine:phosphatidyl-N-methylethanolamine N-methyltransferase, EC 2.1.1.16, 2.1.1.71
   S-Adenosyl-L-methionine + Phosphatidyl-N-methylethanolamine <-> S-Adenosyl-L-homocysteine + Phosphatidyl-N-dimethylethanolamine  (system)
   Genes: CCM_04620

33. phosphatidylcholine 2-acylhydrolase, EC 3.1.1.4
   H2O + Phosphatidylcholine -> Fatty acid + 1-Acyl-sn-glycero-3-phosphocholine  (system)
   Genes: (CCM_00204) or (CCM_02791) or (CCM_02980) or (CCM_06520) or (CCM_08202) or (CCM_08707)

34. Acyl-CoA:1-acyl-sn-glycero-3-phosphocholine O-acyltransferase, EC 2.3.1.23
   Acyl-CoA + 1-Acyl-sn-glycero-3-phosphocholine -> CoA + Phosphatidylcholine  (system)
   Genes: CCM_05827

35. 1-Acyl-sn-glycero-3-phosphocholine acylhydrolase, EC 3.1.1.5
   H2O + 1-Acyl-sn-glycero-3-phosphocholine -> Fatty acid + sn-Glycero-3-phosphocholine  (system)
   Genes: (CCM_04741) or (CCM_08626)

36. L-2-Lysophosphatidylethanolamine aldehydohydrolase, EC 3.1.1.5
   H2O + 2-Acyl-sn-glycero-3-phosphoethanolamine -> Fatty acid + sn-Glycero-3-phosphoethanolamine  (system)
   Genes: (CCM_04741) or (CCM_08626)

37. acyl-CoA:1-acyl-sn-glycero-3-phosphoinositol O-acyltransferase, EC 2.3.1.-
   Acyl-CoA + 1-Acylglycerophosphoinositol -> CoA + 1-Phosphatidyl-D-myo-inositol  (system)
   Genes: (CCM_01745) or (CCM_05827)

38. acyl-CoA:1-acyl-sn-glycero-3-phosphoserine O-acyltransferase, EC 2.3.1.-
   Acyl-CoA + 1-Acyl-sn-glycero-3-phosphoserine -> CoA + Phosphatidylserine  (system)
   Genes: CCM_05827

39. acyl-CoA:1-acyl-sn-glycero-3-phosphoglycerol O-acyltransferase, EC 2.3.1.-
   Acyl-CoA + 1-Acyl-sn-glycero-3-phosphoglycerol -> CoA + Phosphatidylglycerol  (system)
   Genes: (CCM_01745) or (CCM_05827)

40. Acetylcholine aectylhydrolase, EC 3.1.1.7, 3.1.1.8
   H2O + Acetylcholine -> Acetate + Choline  (system)
   Genes: (CCM_00456) or (CCM_00909) or (CCM_01895) or (CCM_01925) or (CCM_02209) or (CCM_02901) or (CCM_04892) or (CCM_04930) or (CCM_08091) or (CCM_09389)

Genes: CCM_03540, CCM_01734, CCM_07439, CCM_04857, CCM_05136, CCM_06073, CCM_08480, CCM_08933, CCM_00524, CCM_02988, CCM_04322, CCM_04826, CCM_08292, CCM_08305, CCM_08323, CCM_00204, CCM_02791, CCM_02980, CCM_06520, CCM_08202, CCM_08707, CCM_05827, CCM_04620, CCM_01118, CCM_01859, CCM_09410, CCM_08417, CCM_00521, CCM_07712, CCM_05831, CCM_09577, CCM_05648, CCM_06063, CCM_07932, CCM_08421, CCM_09213, CCM_04704, CCM_03250, CCM_07652, CCM_04741, CCM_08626, CCM_00856, CCM_02900, CCM_05122, CCM_06840, CCM_01745, CCM_05795, CCM_04700, CCM_00191, CCM_05669, CCM_00456, CCM_00909, CCM_01895, CCM_01925, CCM_02209, CCM_02901, CCM_04892, CCM_04930, CCM_08091, CCM_09389